One subsystem of Path2Models BMID000000141430, a genome-scale metabolic model of Natronomonas pharaonis (strain ATCC 35678 / DSM 2160): 12 reactions and 30 genes.
The model assigns no subsystems; reactions are grouped by the KEGG pathway of their KEGG reaction, so a group may be only a fragment of its pathway. Arrows are two-way because the pipeline did not curate directions.

- ATP + 5-phosphoribosyl diphosphate <-> diphosphate(3-) + 1-(5-phospho-D-ribosyl)-ATP in the intracellular. 1-(5-phospho-D-ribosyl)-ATP:diphosphate phospho-alpha-D-ribosyl-transferase (EC 2.4.2.17), encoded by hisG [NP1062A] or MetaCyc_GJX0_545_MONOMER.
- H(+) + diphosphate(3-) + 1-(5-phosphoribosyl)-5'-AMP <-> 1-(5-phospho-D-ribosyl)-ATP + H2O in the intracellular. Phosphoribosyl-ATP pyrophosphohydrolase (EC 3.6.1.31), encoded by hisE [NP0470A] or MetaCyc_GJX0_244_MONOMER.
- 3-(imidazol-4-yl)-2-oxopropyl phosphate(2-) + L-glutamate <-> L-histidinol phosphate(1-) + 2-oxoglutarate in the intracellular. 5-Amino-2-oxopentanoate:2-oxoglutarate aminotransferase (EC 2.6.1.9), encoded by hisC [NP2140A] or MetaCyc_GJX0_1088_MONOMER.
- L-histidinol(1+) + phosphate <-> L-histidinol phosphate(1-) + H2O in the intracellular. L-Histidinol-phosphate phosphohydrolase (EC 3.1.3.15), encoded by MetaCyc_GJX0_1147_MONOMER.
- 3-(imidazol-4-yl)-2-oxopropyl phosphate(2-) + H2O <-> D-erythro-1-(imidazol-4-yl)glycerol 3-phosphate(2-) in the intracellular. D-erythro-1-(Imidazol-4-yl)glycerol 3-phosphate hydro-lyase (EC 4.2.1.19), encoded by hisB [NP2258A] or MetaCyc_GJX0_1147_MONOMER.
- H(+) + D-erythro-1-(imidazol-4-yl)glycerol 3-phosphate(2-) + 5-amino-1-(5-phospho-D-ribosyl)imidazole-4-carboxamide(2-) + L-glutamate <-> 5-[(5-phospho-1-deoxy-D-ribulos-1-ylimino)methylamino]-1-(5-phospho-D-ribosyl)imidazole-4-carboxamide + L-glutamine zwitterion in the intracellular. R04558 (EC 2.4.2.-, 4.1.3.-), encoded by hisF [NP4158A] or hisH [NP0082A] or MetaCyc_GJX0_42_MONOMER or MetaCyc_GJX0_2111_MONOMER.
- 1-(5-phospho-D-ribosyl)-5-[(5-phospho-D-ribosylamino)methylideneamino]imidazole-4-carboxamide(4-) <-> 5-[(5-phospho-1-deoxy-D-ribulos-1-ylimino)methylamino]-1-(5-phospho-D-ribosyl)imidazole-4-carboxamide in the intracellular. N-(5'-Phospho-D-ribosylformimino)-5-amino-1- (5''-phospho-D-ribosyl)-4-imidazolecarboxamide ketol-isomerase (EC 5.3.1.16), encoded by hisA [NP1268A] or MetaCyc_GJX0_650_MONOMER.
- 1-(5-phospho-D-ribosyl)-5-[(5-phospho-D-ribosylamino)methylideneamino]imidazole-4-carboxamide(4-) <-> 1-(5-phosphoribosyl)-5'-AMP + H2O in the intracellular. 1-(5-phospho-D-ribosyl)-AMP 1,6-hydrolase (EC 3.5.4.19), encoded by hisI [NP5154A] or MetaCyc_GJX0_2613_MONOMER.
- H(+) + S-adenosyl-L-homocysteine + N(pros)-methyl-L-histidine <-> L-histidine zwitterion + S-adenosyl-L-methionine in the intracellular. S-adenosyl-L-methionine:L-histidine N-methyltransferase (EC 2.1.1.-), encoded by NP_RS01710 [NP0672A] or NP_RS02955 [NP1178A] or NP_RS07685 [NP3110A] or NP_RS08940 [NP3618A] or NP_RS08960 [NP3626A] or NP_RS09370 [NP3790A] or NP_RS10105 [NP4086A] or NP_RS10185 [NP4122A] or NP_RS11295 [NP4574A] or NP_RS12610 [NP5122A] or NP_RS12740 [NP5170A].
- H2O + L-histidinal + NAD(+) <-> 2 H(+) + NADH(2-) + L-histidine zwitterion in the intracellular. L-histidinal:NAD+ oxidoreductase (EC 1.1.1.23), encoded by hisD [NP2876A] or MetaCyc_GJX0_1461_MONOMER.
- 2 H(+) + NADH(2-) + imidazole-4-acetate <-> imidazole-4-acetaldehyde + H2O + NAD(+) in the intracellular. Imidazole acetaldehyde:NAD+ oxidoreductase (EC 1.2.1.3), encoded by NP_RS07465 [NP3020A].
- H(+) + NADH(2-) + L-histidinal <-> L-histidinol(1+) + NAD(+) in the intracellular. L-Histidinol:NAD+ oxidoreductase (EC 1.1.1.23), encoded by hisD [NP2876A] or MetaCyc_GJX0_1461_MONOMER.

Genes: NP_RS07465, hisG, MetaCyc_GJX0_545_MONOMER, hisD, MetaCyc_GJX0_1461_MONOMER, hisC, MetaCyc_GJX0_1088_MONOMER, hisB, MetaCyc_GJX0_1147_MONOMER, hisA, MetaCyc_GJX0_650_MONOMER, hisI, MetaCyc_GJX0_2613_MONOMER, hisE, MetaCyc_GJX0_244_MONOMER, hisF, hisH, MetaCyc_GJX0_42_MONOMER, MetaCyc_GJX0_2111_MONOMER, NP_RS01710, NP_RS02955, NP_RS07685, NP_RS08940, NP_RS08960, NP_RS09370, NP_RS10105, NP_RS10185, NP_RS11295, NP_RS12610, NP_RS12740

Subsystem: Histidine metabolism